1496.5991.PATRIC.KEGGprot.bhi (csbl/cdifficile_diet_interactions): Vitamin B6 metabolism
Organism: an organism or community that the file does not name
10 reactions and 6 genes.
The model file names no subsystems; reactions are grouped by the subsystem or pathway that their identifiers have in BiGG, VMH, KEGG or MetaCyc, so a group may be only a fragment of its pathway.
Identifiers like rhj:HZY79_12550 are KEGG genes, often of other species, which seem to stand in for this genome's matching genes.

reaction | equation | compartment | EC | gene rule | PMID
rxn03951_c: NAD-dependent threonine 4-phosphate dehydrogenase | 4-(Phosphonooxy)-threonine + NAD ⇌ 2-Amino-3-oxo-4-phosphonooxybutyrate + NADH + H+ | cytosol | 1.1.1.262 | rhj:HZY79_12550 | -
rxn05116_c: rxn05116 | H+ + 2-Amino-3-oxo-4-phosphonooxybutyrate → 3-Amino-2-oxopropyl phosphate + CO2 | cytosol | - | rhj:HZY79_12550 | -
rxn01252_c: Pyridoxine:oxygen oxidoreductase (deaminating) | Pyridoxol + O2 → Pyridoxal + H2O2 | cytosol | 1.1.3.12, 1.4.3.5 | ccb:Clocel_4056 or metz:METMT2_0748 | -
rxn38691_c: Rxnbwi-11.D | ATP + Pyridoxal ⇌ ADP + Pyridoxal phosphate + H+ | cytosol | 2.7.1.35 | cdf:CD630_13530 | -
rxn01251_c: Pyridoxamine:oxygen oxidoreductase (deaminating) | PM + H2O + O2 → NH3 + H2O2 + Pyridoxal | cytosol | 1.4.3.5 | ccb:Clocel_4056 or metz:METMT2_0748 | -
rxn03446_c: O-Phospho-4-hydroxy-L-threonine phospho-lyase (adding water) | H2O + 4-(Phosphonooxy)-threonine → 4-Hydroxy-L-threonine + Phosphate | cytosol | 4.2.3.1 | cdf:CD630_21180 or bcg:BCG9842_B3356 | -
rxn38692_c: 2.7.1.35 (Plastidal) | ATP + Pyridoxol ⇌ ADP + H+ + Pyridoxine phosphate | cytosol | 2.7.1.-, 2.7.1.35 | cdf:CD630_13530 | -
rxn38693_c: 1.4.3.5 (Plastidal) | Pyridoxine phosphate + O2 → Pyridoxal phosphate + H2O2 | cytosol | 1.4.3.5 | ccb:Clocel_4056 or metz:METMT2_0748 | -
rxn38694_c: 2.7.1.35 (Plastidal) | ATP + PM ⇌ ADP + H+ + Pyridoxamine phosphate | cytosol | 2.7.1.35 | cdf:CD630_13530 | -
rxn31960_c: 1.4.3.5 (Plastidal) | Pyridoxamine phosphate + H2O + O2 → NH3 + Pyridoxal phosphate + H2O2 | cytosol | 1.4.3.5 | ccb:Clocel_4056 or metz:METMT2_0748 | -